AGORA2 Bacillus cereus NC7401: Geraniol degradation
Organism: Bacillus cereus NC7401
3 reactions and 8 genes.

reaction | equation | compartment | EC | gene rule | PMID
GDPDPL: geranyl-diphosphate diphosphate-lyase [(3R)-linalool-forming] | Geranyl diphosphate + H2O <=> (3R)-Linalool + Diphosphate | cytosol | - | WP_000684765.1 or BCN_RS07995 | -
GRNLOR: geranial:NAD+ oxidoreductase | H2O + NAD+ + trans-Citral <=> Geranic acid + 2 H+ + NADH | cytosol | - | BCN_RS18380 or WP_001290627.1 or BCN_RS12030 or WP_000414848.1 | -
HMHOR: 3-hydroxy-5-methylhex-4-enoyl-CoA:NAD+ oxidoreductase | 3-Hydroxy-5-methylhex-4-enoyl-CoA + NAD+ <=> 5-Methyl-3-oxo-4-hexenoyl-CoA + H+ + NADH | cytosol | - | WP_014298033.1 or BCN_RS24785 | -

Genes: WP_000684765.1, BCN_RS07995, BCN_RS18380, WP_001290627.1, BCN_RS12030, WP_000414848.1, WP_014298033.1, BCN_RS24785